AGORA2 Escherichia coli 2770900: Beta-alanine metabolism
Organism: Escherichia coli 2770900
8 reactions and 18 genes.

reaction | equation | compartment | EC | gene rule | PMID
ABUTD: Aminobutyraldehyde Dehydrogenase | 4-Aminobutanal + H2O + NAD+ -> 4-Aminobutanoate + 2 H+ + NADH | cytosol | 1.2.1.-, 1.2.1.19, 1.2.1.3 | (WP_001075700.1 or WP_000183978.1 or WP_000153502.1 or WP_000115948.1) or EC2770900_RS07740 or (WP_001289162.1 or WP_000799956.1 or EC2770900_RS18875) or EC2770900_RS07600 | -
ABUTR: 4-Aminobutyraldehyde:nad[c]+ oxidoreductase | 4-Aminobutanal + H2O + NADP+ <-> 4-Aminobutanoate + 2 H+ + NADPH | cytosol | 1.2.1.3 | WP_001075700.1 or WP_000153502.1 or WP_000115948.1 or WP_000183978.1 | -
ASP1DC: Aspartate 1-Decarboxylase | L-aspartate + H+ -> beta-alanine + CO2 | cytosol | 4.1.1.11, 4.1.1.15 | 1116014.3.125.peg | -
BAMHH: beta-Alanyl-N(pai)-methyl-L-histidine hydrolase | Anserine + H2O <-> 3-Methylhistidine + beta-alanine | cytosol | - | WP_000444561.1 | -
CEBALAOR: N-(D-1-carboxyethyl)-beta-alanine:NAD+ oxidoreductase(beta-alanine-forming) | beta-Alanopine + H2O + NAD+ <-> beta-alanine + H+ + NADH + Pyruvate | cytosol | - | WP_000624375.1 or EC2770900_RS00225 | -
NABALAAH: N-Acetyl-beta-alanine amidohydrolase | H2O + N-Acetyl-beta-alanine <-> Acetate + beta-alanine | cytosol | - | WP_000271153.1 or EC2770900_RS03425 or WP_001307408.1 | -
BACOAAL: beta-Alanyl-CoA cmmonia-lyase | beta-Alanyl-CoA <-> H+ + Ammonium + acryloyl-CoA(4-) | cytosol | - | EC2770900_RS21790 or WP_001230082.1 | -
BAMPPALDOX: Beta-Aminopropion Aldehyde:NAD+ Oxidoreductase | beta-Aminopropion aldehyde + H2O + NAD+ -> beta-alanine + 2 H+ + NADH | cytosol | - | (WP_001075700.1 or WP_000183978.1 or WP_000153502.1 or WP_000115948.1) or EC2770900_RS07600 | -